A KEGG organism pathway
Organism: Staphylococcus aureus subsp. aureus Mu50 (MRSA/VISA) (Prokaryotes > Bacteria > Bacilli > Staphylococcus)
Genes are placed on KEGG's reference pathway by orthology. The organism may not use every step.

Reaction sequence 1 (genes listed for only part of it):
1. L-Aspartate => 4-Phospho-L-aspartate. ATP + L-Aspartate <=> ADP + 4-Phospho-L-aspartate (R00480, EC 2.7.2.4). Catalysed by aspartate kinase: SAV1327, lysC (SAV1393).
2. 4-Phospho-L-aspartate => L-Aspartate 4-semialdehyde. L-Aspartate 4-semialdehyde + Orthophosphate + NADP+ <=> 4-Phospho-L-aspartate + NADPH + H+ (R02291, EC 1.2.1.11). Catalysed by aspartate-semialdehyde dehydrogenase: asd (SAV1394).
3. L-Aspartate 4-semialdehyde <=> L-Homoserine. L-Homoserine + NAD+ <=> L-Aspartate 4-semialdehyde + NADH + H+ (R01773, EC 1.1.1.3). Catalysed by homoserine dehydrogenase: dhoM (SAV1328). Alternatively: L-Homoserine + NADP+ <=> L-Aspartate 4-semialdehyde + NADPH + H+ (R01775, EC 1.1.1.3). Catalysed by homoserine dehydrogenase: dhoM.
4. L-Homoserine <=> O-Succinyl-L-homoserine. Succinyl-CoA + L-Homoserine <=> CoA + O-Succinyl-L-homoserine (R01777, EC 2.3.1.46). Catalysed by homoserine O-acetyltransferase/O-succinyltransferase: SAV0012.
5. O-Succinyl-L-homoserine => L-Cystathionine. O-Succinyl-L-homoserine + L-Cysteine <=> L-Cystathionine + Succinate (R03260, EC 2.5.1.48). Catalysed by cystathionine gamma-synthase: SAV0359.
6. From the product of step 3: L-Homoserine => O-Phospho-L-homoserine. ATP + L-Homoserine <=> ADP + O-Phospho-L-homoserine (R01771, EC 2.7.1.39). Catalysed by homoserine kinase: thrB (SAV1330).
7. O-Phospho-L-homoserine => L-Cystathionine. Reaction R13363. No gene is listed for this step.
8. L-Cystathionine => L-Homocysteine. L-Cystathionine + H2O <=> L-Homocysteine + Ammonia + Pyruvate (R01286, EC 4.4.1.13). Catalysed by cysteine-S-conjugate beta-lyase: SAV0358.
9. L-Homocysteine => L-Methionine. 5-Methyltetrahydrofolate + L-Homocysteine <=> Tetrahydrofolate + L-Methionine (R00946, EC 2.1.1.13). Catalysed by methionine synthase / methylenetetrahydrofolate reductase (NADH): SAV0357. Alternatively: 5-Methyltetrahydropteroyltri-L-glutamate + L-Homocysteine <=> Tetrahydropteroyltri-L-glutamate + L-Methionine (R04405, EC 2.1.1.14). Catalysed by 5-methyltetrahydropteroyltriglutamate--homocysteine methyltransferase: metE (SAV0356).

Reaction sequence 2:
1. L-Serine <=> O-Acetyl-L-serine. L-Serine + Acetyl-CoA <=> O-Acetyl-L-serine + CoA (R00586, EC 2.3.1.30). Catalysed by serine O-acetyltransferase: cysE (SAV0529).
2. O-Acetyl-L-serine + Hydrogen sulfide => L-Cysteine. O-Acetyl-L-serine + Hydrogen sulfide <=> L-Cysteine + Acetate (R00897, EC 2.5.1.47). Catalysed by cysteine synthase: cysK (SAV0513).

Reaction sequence 3 (genes listed for only part of it):
1. L-Methionine => S-Adenosyl-L-methionine. Orthophosphate + Diphosphate + S-Adenosyl-L-methionine <=> ATP + L-Methionine + H2O (R00177, EC 2.5.1.6). Catalysed by S-adenosylmethionine synthetase: metK (SAV1790).
2. S-Adenosyl-L-methionine => S-Adenosyl-L-homocysteine. Reaction R10404. No gene is listed for this step.
3. S-Adenosyl-L-homocysteine => S-Ribosyl-L-homocysteine. S-Adenosyl-L-homocysteine + H2O <=> S-Ribosyl-L-homocysteine + Adenine (R00194, EC 3.2.2.9). Catalysed by adenosylhomocysteine nucleosidase: pfs (SAV1599).
4. S-Ribosyl-L-homocysteine => L-Homocysteine. S-Ribosyl-L-homocysteine <=> (S)-4,5-Dihydroxypentane-2,3-dione + L-Homocysteine (R01291, EC 4.4.1.21). Catalysed by S-ribosylhomocysteine lyase: luxS (SAV2134).
5. L-Homocysteine => L-Cystathionine. O-Acetyl-L-serine + L-Homocysteine <=> L-Cystathionine + Acetate (R10305, EC 2.5.1.134). Catalysed by cystathionine beta-synthase (O-acetyl-L-serine): cysM (SAV0459).
6. L-Cystathionine <=> L-Cysteine. L-Cystathionine + H2O <=> L-Cysteine + Ammonia + 2-Oxobutanoate (R01001, EC 4.4.1.1). Catalysed by cystathionine gamma-lyase / homocysteine desulfhydrase: yrhB (SAV0460).

Further reactions:
5'-Methylthioadenosine => 5-Methylthio-D-ribose. 5'-Methylthioadenosine + H2O <=> Adenine + 5-Methylthio-D-ribose (R01401, EC 3.2.2.9). Catalysed by adenosylhomocysteine nucleosidase: pfs.
5'-Methylthioadenosine => S-Methyl-5-thio-D-ribose 1-phosphate. 5'-Methylthioadenosine + Orthophosphate <=> Adenine + S-Methyl-5-thio-D-ribose 1-phosphate (R01402, EC 2.4.2.28). Catalysed by purine-nucleoside/S-methyl-5'-thioadenosine phosphorylase / adenosine deaminase: SAV1187.
4-Methylthio-2-oxobutanoic acid <=> L-Methionine. L-Glutamine + 4-Methylthio-2-oxobutanoic acid <=> 2-Oxoglutaramate + L-Methionine (R12507, EC 2.6.1.117). Catalysed by L-glutamine---4-(methylsulfanyl)-2-oxobutanoate aminotransferase: SAV2560.
L-Homoserine => O-Acetyl-L-homoserine. Acetyl-CoA + L-Homoserine <=> CoA + O-Acetyl-L-homoserine (R01776, EC 2.3.1.31). Catalysed by homoserine O-acetyltransferase/O-succinyltransferase: SAV0012.
O-Acetyl-L-homoserine => L-Homocysteine. O-Acetyl-L-homoserine + Thiosulfate + Thioredoxin + H+ <=> L-Homocysteine + Sulfite + Thioredoxin disulfide + Acetate (R02026). Catalysed by cystathionine gamma-synthase: SAV0359.
O-Acetyl-L-homoserine => L-Cystathionine. O-Acetyl-L-homoserine + L-Cysteine <=> L-Cystathionine + Acetate (R03217, EC 2.5.1.48). Catalysed by cystathionine gamma-synthase: SAV0359.
O-Succinyl-L-homoserine => 2-Oxobutanoate. O-Succinyl-L-homoserine + H2O <=> 2-Oxobutanoate + Succinate + Ammonia (R00999, EC 2.5.1.48). Catalysed by cystathionine gamma-synthase: SAV0359.
2-Oxobutanoate <=> (S)-2-Aminobutanoate. (S)-2-Aminobutanoate + 2-Oxoglutarate <=> 2-Oxobutanoate + L-Glutamate (R10991, EC 2.6.1.42). Catalysed by branched-chain amino acid aminotransferase: ilvE (SAV0554).
O-Succinyl-L-homoserine => L-Homocysteine. O-Succinyl-L-homoserine + Hydrogen sulfide <=> L-Homocysteine + Succinate (R01288, EC 2.5.1.48). Catalysed by cystathionine gamma-synthase: SAV0359.
L-Cysteine <=> Pyruvate. L-Cysteine + H2O <=> Hydrogen sulfide + Pyruvate + Ammonia (R00782, EC 4.4.1.1, 4.4.1.13). Catalysed by cysteine-S-conjugate beta-lyase: SAV0358; cystathionine gamma-lyase / homocysteine desulfhydrase: yrhB.
Mercaptopyruvate => 3-Mercaptolactate. 3-Mercaptolactate + NAD+ <=> Mercaptopyruvate + NADH + H+ (R03104, EC 1.1.1.27). Catalysed by L-lactate dehydrogenase: lctE (SAV0241), SAV2602.
L-Cystine => Thiocysteine. L-Cystine + H2O <=> Pyruvate + Ammonia + Thiocysteine (R02408, EC 4.4.1.1, 4.4.1.13). Catalysed by cysteine-S-conjugate beta-lyase: SAV0358; cystathionine gamma-lyase / homocysteine desulfhydrase: yrhB.
L-Serine => Dehydroalanine. L-Serine <=> Dehydroalanine + H2O (R00590, EC 4.3.1.17). Catalysed by L-serine dehydratase: SAV2530, SAV2531.
3-Phosphonooxypyruvate <=> 3-Phospho-D-glycerate. 3-Phospho-D-glycerate + NAD+ <=> 3-Phosphonooxypyruvate + NADH + H+ (R01513, EC 1.1.1.95). Catalysed by D-3-phosphoglycerate dehydrogenase / 2-oxoglutarate reductase: serA (SAV1724).
O-Phospho-L-serine => L-Cysteine. O-Phospho-L-serine + Hydrogen sulfide <=> L-Cysteine + Orthophosphate (R07274, EC 2.5.1.47). Catalysed by cysteine synthase: cysK.
L-Methionine S-oxide => L-Methionine. L-Methionine + Thioredoxin disulfide + H2O <=> L-Methionine S-oxide + Thioredoxin (R02025, EC 1.8.4.14). Catalysed by L-methionine (R)-S-oxide reductase: SAV1718.

This pathway is Cysteine and methionine metabolism - Staphylococcus aureus subsp. aureus Mu50 (MRSA/VISA).
KEGG pathway sav00270
Class: Metabolism > Amino acid metabolism

Modules complete in this genome:
Cysteine biosynthesis, serine => cysteine (M00021)
Methionine biosynthesis, aspartate => homoserine => methionine (M00017)
